One subsystem of AGORA2 Salmonella enterica subsp enterica serovar Agona str 21 H 10, a genome-scale metabolic model of Salmonella enterica subsp enterica serovar Agona str 21 H 10, version 2.01: 37 reactions and 63 genes.

- H2O + Salicin 6-phosphate => 2-(Hydroxymethyl)phenol + D-Glucose 6-phosphate in the cytosol. 6-phospho-beta-glucosidase (EC 3.2.1.86), encoded by SA21_RS08125 or WP_001270478.1 or WP_000078778.1 or WP_001230139.1.
- D-Glucose 6-phosphate <=> beta-D-glucose 6-phosphate in the cytosol. alpha-D-Glucose 6-phosphate ketol-isomerase (EC 5.3.1.9), encoded by SA21_RS15035 or WP_000790027.1.
- beta-D-glucose 6-phosphate <=> D-Fructose 6-phosphate in the cytosol. beta-D-Glucose 6-phosphate ketol-isomerase (EC 5.3.1.9), encoded by SA21_RS15035 or WP_000790027.1.
- ATP + D-Fructose 6-phosphate => ADP + D-Fructose 1,6-bisphosphate + H+ in the cytosol. Phosphofructokinase (EC 2.7.1.11), encoded by 1265650.3.2891_23.peg or 1265650.3.3530_22.peg.
- D-Fructose 1,6-bisphosphate <=> Dihydroxyacetone phosphate + Glyceraldehyde 3-phosphate in the cytosol. Fructose-Bisphosphate Aldolase (EC 4.1.2.13), encoded by 1265650.3.275_5.peg or 1265650.3.3200_4.peg or 1265650.3.3666_5.peg.
- Dihydroxyacetone phosphate <=> Glyceraldehyde 3-phosphate in the cytosol. Triose-Phosphate Isomerase (EC 5.3.1.1), encoded by 1265650.3.3550_45.peg.
- Glyceraldehyde 3-phosphate + NAD+ + phosphate <=> 3-Phospho-D-glyceroyl phosphate + H+ + NADH in the cytosol. Glyceraldehyde-3-Phosphate Dehydrogenase (EC 1.2.1.12, 1.2.1.59), no gene assigned.
- 3-Phospho-D-glyceroyl phosphate + H2O => 3-Phospho-D-glycerate + H+ + phosphate in the cytosol. Acylphosphatase (EC 3.6.1.7), encoded by SA21_RS19665.
- 3-Phospho-D-glycerate + ATP <=> 3-Phospho-D-glyceroyl phosphate + ADP in the cytosol. Phosphoglycerate Kinase (EC 2.7.2.3), encoded by 1265650.3.276_30.peg.
- 3-Phospho-D-glyceroyl phosphate <=> 2,3-bisphosphonato-D-glycerate(5-) + H+ in the cytosol. Diphosphoglyceromutase (EC 5.4.2.4), encoded by SA21_RS21475 or WP_001103634.1 or SA21_RS21580.
- D-Glycerate 2-phosphate <=> 3-Phospho-D-glycerate in the cytosol. Phosphoglycerate Mutase (EC 5.4.2.1, 5.4.2.11, 5.4.2.12), encoded by 1265650.3.1279_33.peg or 1265650.3.4150_33.peg or 1265650.3.4562_34.peg.
- D-Fructose 1,6-bisphosphate + H2O => D-Fructose 6-phosphate + phosphate in the cytosol. Fructose-Bisphosphatase (EC 3.1.3.11), encoded by 1265650.3.3554_10.peg or 1265650.3.4007_8.peg.
- D-Glucose 6-phosphate <=> D-Fructose 6-phosphate in the cytosol. Glucose-6-Phosphate Isomerase (EC 5.3.1.9), encoded by 1265650.3.1809_27.peg.
- D-Glucose 1-phosphate <=> D-Glucose 6-phosphate in the cytosol. Phosphoglucomutase (EC 5.4.2.2, 5.4.2.5, 5.4.2.8), no gene assigned.
- H2O + Salicin 6-phosphate => 2-(Hydroxymethyl)phenol + beta-D-glucose 6-phosphate in the cytosol. Salicin 6 phosphate glucohydrolase (EC 3.2.1.86), encoded by (WP_001230139.1 or WP_001270478.1 or SA21_RS08125 or WP_000078778.1) or (WP_000078778.1 or WP_001270478.1 or SA21_RS08125 or WP_001230139.1).
- Arbutin 6-phosphate + H2O => D-Glucose 6-phosphate + Hydroquinone in the cytosol. Arbutin 6-phosphate glucohydrolase (EC 3.2.1.86), encoded by WP_001230139.1 or SA21_RS08125 or WP_001270478.1 or WP_000078778.1.
- Arbutin 6-phosphate + H2O => beta-D-glucose 6-phosphate + Hydroquinone in the cytosol. Arbutin 6-phosphate glucohydrolase (EC 3.2.1.86), encoded by (WP_001230139.1 or WP_000078778.1 or SA21_RS08125 or WP_001270478.1) or (WP_001230139.1 or WP_000078778.1 or WP_001270478.1 or SA21_RS08125).
- Ethanol + NAD+ <=> Acetaldehyde + H+ + NADH in the cytosol. alcohol dehydrogenase (ethanol) (EC 1.1.1.1, 1.1.1.71), encoded by (SA21_RS18215 or WP_000152567.1 or WP_000864936.1 or SA21_RS24505 or SA21_RS19130) or (SA21_RS19130 or SA21_RS24505 or SA21_RS18215 or WP_000152567.1 or WP_000864936.1).
- Acetaldehyde + H2O + NAD+ => Acetate + 2 H+ + NADH in the cytosol. Aldehyde Dehydrogenase (Acetaldehyde, NAD) (EC 1.2.1.3, 1.2.1.5), encoded by WP_001097674.1 or WP_000153505.1 or WP_001075642.1 or WP_000985847.1 or SA21_RS08500 or WP_000183988.1.
- Acetate + ATP + CoA => Acetyl-CoA + AMP + Diphosphate in the cytosol. Acetyl Coenzyme A Synthetase (EC 6.2.1.1), encoded by SA21_RS24040 or WP_000083877.1.
- S-Acetyldihydrolipoamide + CoA <=> Acetyl-CoA + dihydrolipoamide in the cytosol. pyruvate dehydrogenase (dihydrolipoamide) reversible (EC 2.3.1.12), encoded by SA21_RS28405.
- dihydrolipoamide + NAD+ => H+ + lipoamide + NADH in the cytosol. pyruvate dehydrogenase (dihydrolipoamide dehydrogenase) (EC 1.8.1.4), encoded by SA21_RS16750 or WP_000972961.1.
- Acetaldehyde + Thiamine diphosphate <=> Hydroxy ethyl Thiamin diphosphate in the cytosol. Thiamin diphosphate carboxylase, encoded by SA21_RS22460 or SA21_RS22460.
- D-Glyceraldehyde + H2O + NAD+ => D-glycerate + 2 H+ + NADH in the cytosol. aldehyde dehydrogenase D glyceraldehyde NAD, encoded by WP_000183988.1 or SA21_RS08500 or WP_001075642.1 or WP_000985847.1 or WP_000153505.1 or WP_001097674.1.
- 6-Phospho-beta-D-glucosyl-(1,4)-D-glucose + H2O => D-Glucose 6-phosphate + D-glucose in the cytosol. 6-phospho-beta-glucosidase (EC 3.2.1.86), encoded by (WP_001230139.1 or WP_001270478.1 or SA21_RS08125 or WP_000078778.1) or (WP_001230139.1 or WP_000078778.1 or WP_001270478.1 or SA21_RS08125).
- beta D-glucose <=> D-glucose in the cytosol. aldose 1-epimerase (glucose), reversible (EC 5.1.3.3), encoded by (WP_000555579.1 or SA21_RS25515) or SA21_RS25500.
- ATP + D-glucose => ADP + D-Glucose 6-phosphate + H+ in the cytosol. Hexokinase (D-Glucose:ATP) (EC 2.7.1.1, 2.7.1.2), encoded by SA21_RS22450 or WP_000170380.1.
- D-Glycerate 2-phosphate <=> H2O + Phosphoenolpyruvate in the cytosol. Enolase (EC 4.2.1.11), encoded by 1265650.3.138_3.peg.
- ADP + H+ + Phosphoenolpyruvate => ATP + Pyruvate in the cytosol. Pyruvate Kinase (EC 2.7.1.40), encoded by 1265650.3.1501_36.peg or 1265650.3.582_36.peg.
- L-lactate + NAD+ <=> H+ + NADH + Pyruvate in the cytosol. L-Lactate Dehydrogenase (EC 1.1.1.27), encoded by SA21_RS27405 or SA21_RS27405.
- ATP + H2O + Pyruvate => AMP + 2 H+ + Phosphoenolpyruvate + phosphate in the cytosol. phosphoenolpyruvate synthase (EC 2.7.9.2), encoded by SA21_RS09405 or WP_000069335.1.
- ATP + D-Fructose 1-phosphate => ADP + D-Fructose 1,6-bisphosphate + H+ in the cytosol. fructose-1-phosphate kinase (EC 2.7.1.56), encoded by (unknown gene and (SA21_RS20940 or WP_000091249.1)) or (SA21_RS25510 or WP_001049357.1).
- D-Glucose 1-phosphate + H2O => D-glucose + phosphate in the cytosol. Glucose-1-phosphatase, irreversible, encoded by SA21_RS19810 or WP_000965695.1.
- ATP + D-Glucose 1-phosphate + H+ => ADP alpha-D-glucoside(2-) + Diphosphate in the cytosol. glucose-1-phosphate adenylyltransferase (EC 2.7.7.27), encoded by unknown gene and (SA21_RS10785 or WP_000253994.1).
- ATP + beta D-glucose => ADP + beta-D-glucose 6-phosphate + H+ in the cytosol. ATPD-glucose 6-phosphotransferase (EC 2.7.1.1), encoded by WP_000170380.1 or SA21_RS22450.
- 3-Phospho-D-erythronate <=> H2O + Phosphoenol-4-deoxy-3-tetrulosonate in the cytosol. 3-Phospho-D-erythronate hydro-lyase, encoded by WP_001255553.1 or SA21_RS12000.
- ATP + D-Tagatose 6-phosphate => ADP + H+ + D-Tagatose 1,6-biphosphate in the cytosol. Phosphofructokinase (EC 2.7.1.11), encoded by ((WP_000091249.1 or SA21_RS20940) and unknown gene) or SA21_RS22725 or WP_000988257.1 or (SA21_RS25510 or WP_001049357.1).

Subsystem: Glycolysis/gluconeogenesis